1129792.0 (lanl/friendlyNets): Phenylalanine metabolism
Organism: Weissella oryzae
3 reactions and 6 genes.
The model file names no subsystems; reactions are grouped by the subsystem or pathway that their identifiers have in BiGG, VMH, KEGG or MetaCyc, so a group may be only a fragment of its pathway.

- Acetaldehyde + NAD + CoA <-> NADH + Acetyl-CoA + H+ in the cytosol. acetaldehyde:NAD+ oxidoreductase (CoA-acetylating) (EC 1.2.1.10), encoded by GAK31642.1 or GAK30132.1 or GAK30935.1 or GAK30935.1.
- (3S)-3-Hydroxyadipyl-CoA + NAD + 4 H+ <-> 3-Oxoadipyl-CoA + NADH in the cytosol. (S)-3-hydroxyacyl-CoA:NAD+ oxidoreductase (EC 1.1.1.157, 1.1.1.35), encoded by GAK30294.1.
- 2-Oxoglutarate + L-Phenylalanine <-> Phenylpyruvate + L-Glutamate in the cytosol. L-Phenylalanine:2-oxoglutarate aminotransferase (EC 2.6.1.1, 2.6.1.5, 2.6.1.57), encoded by GAK31517.1 or GAK31131.1.